Inositol phosphate metabolism in Staphylococcus aureus subsp aureus A017934 97
Subsystem of AGORA2 Staphylococcus aureus subsp aureus A017934 97, a genome-scale metabolic model of Staphylococcus aureus subsp aureus A017934 97, version 2.01. It holds 3 reactions and 1 gene.

1. Myo-Inositol 1-Phosphatase (MI1PP), EC 3.1.3.25
   Water + 1D-myo-inositol 1-phosphate(2-) → myo-inositol + hydrogenphosphate  (cytosol)
   Genes: SHAG_RS08445
   Rhea 27673; KEGG R01185; MetaNetX MNXR101570

2. Myo-Inositol 3-Phosphatase (MI3PP), EC 3.1.3.25
   Water + 1D-myo-inositol 3-phosphate(2-) → myo-inositol + hydrogenphosphate  (cytosol)
   Genes: SHAG_RS08445
   Rhea 30742; KEGG R01187; MetaNetX MNXR101574

3. Myo-Inositol 4-Phosphatase (MI4PP), EC 3.1.3.25
   Water + 1D-myo-inositol 4-phosphate(2-) → myo-inositol + hydrogenphosphate  (cytosol)
   Genes: SHAG_RS08445
   Rhea 30738; KEGG R01186; MetaNetX MNXR101579